One subsystem of AGORA2 Enterococcus faecalis UAA948, a genome-scale metabolic model of Enterococcus faecalis UAA948, version 2.01: 10 reactions and 8 genes.

1. D-Fructose 1-Phosphate D-Glyceraldehyde-3-Phosphate-Lyase, EC 4.1.2.13
   D-Fructose 1-phosphate ⇌ Dihydroxyacetone phosphate + D-Glyceraldehyde  (cytosol)
   Genes: U9G_RS10045

2. Rhamnulose-1-phosphate aldolase, EC 4.1.2.19
   L-Rhamnulose 1-phosphate ⇌ Dihydroxyacetone phosphate + (S)-lactaldehyde  (cytosol)
   Genes: U9G_RS06485

3. Hexokinase (D-Mannose:ATP), EC 2.7.1.1, 2.7.1.7
   ATP + D-Mannose → ADP + H+ + D-Mannose 6-phosphate  (cytosol)

4. Mannose-6-Phosphate Isomerase, EC 5.3.1.8
   D-Mannose 6-phosphate ⇌ D-Fructose 6-phosphate  (cytosol)
   Genes: U9G_RS15375

5. mannitol-1-phosphate 5-dehydrogenase, EC 1.1.1.17
   D-Mannitol 1-phosphate + NAD+ ⇌ D-Fructose 6-phosphate + H+ + NADH  (cytosol)
   Genes: U9G_RS06375

6. sorbitol-6-phosphate dehydrogenase, EC 1.1.1.140
   NAD+ + D-Sorbitol 6-phosphate ⇌ D-Fructose 6-phosphate + H+ + NADH  (cytosol)
   Genes: U9G_RS04065

7. Phosphomannomutase, EC 5.4.2.8
   D-Mannose 1-phosphate ⇌ D-Mannose 6-phosphate  (cytosol)
   Genes: U9G_RS14805

8. Hexokinase (D-Fructose:ATP), EC 2.7.1.1, 2.7.1.4
   ATP + D-Fructose → ADP + D-Fructose 6-phosphate + H+  (cytosol)

9. L-rhamnose isomerase, EC 5.3.1.14
   L-Rhamnose ⇌ L-Rhamnulose  (cytosol)
   Genes: U9G_RS06480

10. rhamnulokinase, EC 2.7.1.5
   ATP + L-Rhamnulose → ADP + H+ + L-Rhamnulose 1-phosphate  (cytosol)
   Genes: U9G_RS06475

Genes: U9G_RS10045, U9G_RS06375, U9G_RS15375, U9G_RS14805, U9G_RS06480, U9G_RS06475, U9G_RS06485, U9G_RS04065

Subsystem: Fructose and mannose metabolism